C5-Branched dibasic acid metabolism in Brachyspira pilosicoli P43/6/78
Subsystem of Path2Models BMID000000142618, a genome-scale metabolic model of Brachyspira pilosicoli P43/6/78. It holds 4 reactions and 6 genes.
The model assigns no subsystems; reactions are grouped by the KEGG pathway of their KEGG reaction, so a group may be only a fragment of its pathway. Arrows are two-way because the pipeline did not curate directions.

reaction | equation | compartment | EC | gene rule | PMID
R03898 | H2O + citraconate(2-) <=> D-erythro-3-methylmalate(2-) | intracellular | 4.2.1.35 | BPP43_02145 or BPP43_02150 | -
(2R,3S)-3-methylmalate:NAD+ oxidoreductase | NADH(2-) + CO(2) + 2-oxobutanoate <=> D-erythro-3-methylmalate(2-) + NAD(+) | intracellular | 1.1.1.85, 1.1.1.n5 | BPP43_02155 | -
(R)-2-Methylmalate hydro-lyase | H2O + citraconate(2-) <=> D-citramalate(2-) | intracellular | 4.2.1.35 | BPP43_02145 or BPP43_02150 | -
pyruvate:pyruvate acetaldehydetransferase (decarboxylating) | H(+) + 2 pyruvate <=> CO(2) + 2-acetyllactate | intracellular | 2.2.1.6, 4.1.3.18 | BPP43_02125 or BPP43_02130 or BPP43_08440 | -

Genes: BPP43_02145, BPP43_02150, BPP43_02155, BPP43_02125, BPP43_02130, BPP43_08440